A KEGG organism pathway
Organism: Ruegeria sp. TM1040 (Prokaryotes > Bacteria > Alphaproteobacteria > Ruegeria)
Projected from a reference pathway through KEGG orthologs, so not all of it need apply to this organism.

Reaction sequence 1
(1) Pyruvate + Thiamin diphosphate => 2-(alpha-Hydroxyethyl)thiamine diphosphate. Pyruvate + Thiamin diphosphate <=> 2-(alpha-Hydroxyethyl)thiamine diphosphate + CO2 (R00014, EC 1.2.4.1). Catalysed by pyruvate dehydrogenase E1 component subunit alpha: TM1040_1079; pyruvate dehydrogenase E1 component subunit beta: TM1040_1078; pyruvate dehydrogenase E1 component: transketolase (TM1040_2736).
(2) 2-(alpha-Hydroxyethyl)thiamine diphosphate + Enzyme N6-(lipoyl)lysine <=> [Dihydrolipoyllysine-residue acetyltransferase] S-acetyldihydrolipoyllysine + Thiamin diphosphate (R03270, EC 1.2.4.1). Catalysed by pyruvate dehydrogenase E1 component subunit alpha: TM1040_1079; pyruvate dehydrogenase E1 component subunit beta: TM1040_1078; pyruvate dehydrogenase E1 component: transketolase.
(3) [Dihydrolipoyllysine-residue acetyltransferase] S-acetyldihydrolipoyllysine <=> Acetyl-CoA + Enzyme N6-(dihydrolipoyl)lysine. Acetyl-CoA + Enzyme N6-(dihydrolipoyl)lysine <=> CoA + [Dihydrolipoyllysine-residue acetyltransferase] S-acetyldihydrolipoyllysine (R02569, EC 2.3.1.12). Catalysed by pyruvate dehydrogenase E2 component (dihydrolipoyllysine-residue acetyltransferase): TM1040_1077.
- Alternative to steps 1-3: Pyruvate => Acetyl-CoA. Pyruvate + CoA + NAD+ <=> Acetyl-CoA + CO2 + NADH + H+ (R00209, EC 1.2.1.104). Catalysed by pyruvate dehydrogenase E1 component subunit alpha: TM1040_1079; pyruvate dehydrogenase E1 component subunit beta: TM1040_1078; pyruvate dehydrogenase E1 component: transketolase; dihydrolipoyl dehydrogenase: TM1040_1096, TM1040_2775, TM1040_3504; pyruvate dehydrogenase E2 component (dihydrolipoyllysine-residue acetyltransferase): TM1040_1077.
(4) Enzyme N6-(dihydrolipoyl)lysine <=> Enzyme N6-(lipoyl)lysine. Enzyme N6-(dihydrolipoyl)lysine + NAD+ <=> Enzyme N6-(lipoyl)lysine + NADH + H+ (R07618, EC 1.8.1.4). Catalysed by dihydrolipoyl dehydrogenase: TM1040_1096, TM1040_2775, TM1040_3504.

Reaction sequence 2
(1) (S)-Malate <=> Pyruvate + CO2. (S)-Malate + NADP+ <=> Pyruvate + CO2 + NADPH + H+ (R00216, EC 1.1.1.40). Catalysed by malate dehydrogenase (oxaloacetate-decarboxylating)(NADP+): TM1040_1573, TM1040_2877.
(2) Pyruvate <=> Phosphoenolpyruvate. ATP + Pyruvate + Orthophosphate <=> AMP + Phosphoenolpyruvate + Diphosphate (R00206, EC 2.7.9.1). Catalysed by pyruvate, orthophosphate dikinase: TM1040_2309.

Further reactions
- Oxaloacetate <=> (S)-Malate. (S)-Malate + NAD+ <=> Oxaloacetate + NADH + H+ (R00342, EC 1.1.1.37). Catalysed by malate dehydrogenase: TM1040_3517.
- Phosphoenolpyruvate => Pyruvate. ATP + Pyruvate <=> ADP + Phosphoenolpyruvate (R00200, EC 2.7.1.40). Catalysed by pyruvate kinase: TM1040_2516.
- Acetate <=> Acetyl adenylate. ATP + Acetate <=> Diphosphate + Acetyl adenylate (R00316, EC 6.2.1.1). Catalysed by acetyl-CoA synthetase: TM1040_0735, TM1040_1489.
- Acetyl adenylate <=> Acetyl-CoA. Acetyl adenylate + CoA <=> AMP + Acetyl-CoA (R00236, EC 6.2.1.1). Catalysed by acetyl-CoA synthetase: TM1040_0735, TM1040_1489.
- Acetyl-CoA => Acetoacetyl-CoA. 2 Acetyl-CoA <=> CoA + Acetoacetyl-CoA (R00238, EC 2.3.1.9). Catalysed by acetyl-CoA C-acetyltransferase: TM1040_0067, TM1040_1561, TM1040_2790, TM1040_3026, TM1040_3272, TM1040_3735.
- Acetyl-CoA => (S)-Malate. (S)-Malate + CoA <=> Acetyl-CoA + H2O + Glyoxylate (R00472, EC 2.3.3.9). Catalysed by malate synthase: TM1040_0711.
- Pyruvate => Oxaloacetate. ATP + Pyruvate + HCO3- <=> ADP + Orthophosphate + Oxaloacetate (R00344, EC 6.4.1.1). Catalysed by pyruvate carboxylase: TM1040_2028.
- Acetyl-CoA => Malonyl-CoA. ATP + Acetyl-CoA + HCO3- <=> ADP + Orthophosphate + Malonyl-CoA (R00742, EC 6.4.1.2). Catalysed by acetyl-CoA carboxylase, biotin carboxylase subunit: TM1040_1518, TM1040_3257; acetyl-CoA carboxylase carboxyl transferase subunit alpha: TM1040_3160; acetyl-CoA carboxylase carboxyl transferase subunit beta: TM1040_2676; acetyl-CoA carboxylase biotin carboxyl carrier protein: TM1040_1517, TM1040_3258.
- Acetyl-CoA => alpha-Isopropylmalate. alpha-Isopropylmalate + CoA <=> Acetyl-CoA + 3-Methyl-2-oxobutanoic acid + H2O (R01213, EC 2.3.3.13). Catalysed by 2-isopropylmalate synthase: TM1040_1154, TM1040_2282.
- (R)-Lactate => Pyruvate. (R)-Lactate + 2 Ferricytochrome c <=> Pyruvate + 2 Ferrocytochrome c + 2 H+ (R00197, EC 1.1.2.4). Catalysed by D-lactate dehydrogenase (cytochrome): TM1040_0483.
- Oxaloacetate <=> Phosphoenolpyruvate. ATP + Oxaloacetate <=> ADP + Phosphoenolpyruvate + CO2 (R00341, EC 4.1.1.49). Catalysed by phosphoenolpyruvate carboxykinase (ATP): TM1040_2442.
- Phosphoenolpyruvate => Pyruvate. Nucleoside triphosphate + Pyruvate <=> NDP + Phosphoenolpyruvate (R02320, EC 2.7.1.40). Catalysed by pyruvate kinase: TM1040_2516.
- (S)-Malate <=> Fumarate. (S)-Malate <=> Fumarate + H2O (R01082, EC 4.2.1.2). Catalysed by fumarate hydratase, class II: TM1040_1452.
- (S)-Lactate => Pyruvate. (S)-Lactate + 2 Ferricytochrome c <=> Pyruvate + 2 Ferrocytochrome c + 2 H+ (R00196, EC 1.1.2.3). Catalysed by L-lactate dehydrogenase (cytochrome): TM1040_0219, TM1040_2026.
- Acetaldehyde <=> Acetate. Acetaldehyde + NAD+ + H2O <=> Acetate + NADH + H+ (R00710, EC 1.2.1.3). Catalysed by aldehyde dehydrogenase (NAD+): TM1040_0074, TM1040_0096, TM1040_0847, TM1040_3321.
- Acetaldehyde <=> Acetate. Acetaldehyde + NADP+ + H2O <=> Acetate + NADPH + H+ (R00711, EC 1.2.1.-). Catalysed by aldehyde dehydrogenase: TM1040_3621.
- Ethanol <=> Acetaldehyde. Ethanol + NAD+ <=> Acetaldehyde + NADH + H+ (R00754, EC 1.1.1.1). Catalysed by S-(hydroxymethyl)glutathione dehydrogenase / alcohol dehydrogenase: TM1040_0536; alcohol dehydrogenase, propanol-preferring: TM1040_0040.
- (R)-S-Lactoylglutathione => (R)-Lactate. (R)-S-Lactoylglutathione + H2O <=> Glutathione + (R)-Lactate (R01736, EC 3.1.2.6). Catalysed by hydroxyacylglutathione hydrolase: TM1040_2091.
- (R)-Lactaldehyde <=> Methylglyoxal. (R)-Lactaldehyde + NAD+ <=> Methylglyoxal + NADH + H+ (R02527, EC 1.1.1.79). Catalysed by glyoxylate/hydroxypyruvate reductase: TM1040_0466.
- (R)-S-Lactoylglutathione <=> Methylglyoxal. (R)-S-Lactoylglutathione <=> Glutathione + Methylglyoxal (R02530, EC 4.4.1.5). Catalysed by lactoylglutathione lyase: TM1040_1730, TM1040_1863, TM1040_2289, TM1040_3164.

Compounds on the reference map, across all species
Pyruvate; Acetyl-CoA; Acetate; Oxaloacetate; Succinate; Formate; Thiamin diphosphate; Phosphoenolpyruvate; Malonyl-CoA; Acetaldehyde; Fumarate; (S)-Malate; (S)-Lactate; Acetyl phosphate; (R)-Lactate; Acetoacetyl-CoA; (S)-Lactaldehyde; Ethanol; Methylglyoxal; (R)-Lactaldehyde; (R)-2-Hydroxybutane-1,2,4-tricarboxylate; (R)-2-Ethylmalate; alpha-Isopropylmalate; Acetylenedicarboxylate; (R)-S-Lactoylglutathione; 2-Hydroxyethylenedicarboxylate; 2-(alpha-Hydroxyethyl)thiamine diphosphate; Acetyl adenylate; 2-Propylmalate; Enzyme N6-(lipoyl)lysine; Enzyme N6-(dihydrolipoyl)lysine; [Dihydrolipoyllysine-residue acetyltransferase] S-acetyldihydrolipoyllysine

Name of this pathway: Pyruvate metabolism - Ruegeria sp. TM1040
KEGG pathway sit00620
Class: Metabolism > Carbohydrate metabolism

Modules complete in this genome
- Pyruvate oxidation, pyruvate => acetyl-CoA (M00307)
- CAM (Crassulacean acid metabolism), light (M00169)

Related pathways
- Glycolysis / Gluconeogenesis; Citrate cycle (TCA cycle); Fatty acid biosynthesis; Alanine, aspartate and glutamate metabolism; Glycine, serine and threonine metabolism; Valine, leucine and isoleucine biosynthesis; Lysine biosynthesis; Glyoxylate and dicarboxylate metabolism; Propanoate metabolism; Butanoate metabolism; Nicotinate and nicotinamide metabolism
